iLca12A_640 (Fxe/biomodels), a genome-scale metabolic model of an organism or community that the file does not name: subsystems with one or two reactions (part 1 of 2)

1. Pyrophosphate phosphohydrolase, EC 3.6.1.1
   H2O + PPi => 2 Phosphate + 2 H+  (cytoplasm)
   Genes: peg1699
Subsystem: HPr catabolite repression system

1. pyruvate:thiamin diphosphate acetaldehydetransferase, EC 1.2.4.1, 2.2.1.6, 4.1.1.1
   Pyruvate + TPP + H+ => CO2 + 2-Hydroxyethyl-ThPP  (cytoplasm)
   Genes: (peg2159) or (peg1593 and peg1594)
Subsystem: Dehydrogenase complexes | Methionine Degradation | Pyruvate metabolism II: acetyl-CoA, acetogenesis from pyruvate

1. Hexosaminidase, EC 3.2.1.52
   H2O + Chitobiose <=> 2 N-Acetyl-D-glucosamine  (cytoplasm)
   Genes: peg2676
Subsystem: Purine Utilization | Chitin and N-acetylglucosamine utilization | (GlcNAc)2 Catabolic Operon | Sugar utilization in Thermotogales

1. Fe(II):oxygen oxidoreductase, EC 1.16.3.1
   O2 + 4 H+ + 4 Fe2+ <=> 2 H2O + 4 fe3  (cytoplasm)
   Genes: peg1073
Subsystem: Oxidative stress

1. Ferrocytochrome-c:oxygen oxidoreductase, EC 1.9.3.1
   O2 + 4 H+ + 4 Cytochrome c2+ <=> 2 H2O + 4 Cytochrome c3+  (cytoplasm)
   Genes: peg1241
Subsystem: Terminal cytochrome C oxidases | Terminal cytochrome C oxidases copy

1. ATP pyrophosphate-lyase (cyclizing), EC 4.6.1.1
   ATP => PPi + cAMP  (cytoplasm)
   Genes: peg2322
Subsystem: cAMP signaling in bacteria

1. L-Glutamate:NADP+ oxidoreductase (transaminating), EC 1.4.1.13
   NADP + 2 L-Glutamate <=> NADPH + 2-Oxoglutarate + L-Glutamine + H+  (cytoplasm)
   Genes: peg242
Subsystem: Glutamine, Glutamate, Aspartate and Asparagine Biosynthesis | Ammonia assimilation

1. Carbonic acid hydro-lyase, EC 4.2.1.1
   H+ + H2CO3 <=> H2O + CO2  (cytoplasm)
Subsystem: Cyanate hydrolysis | Zinc regulated enzymes | CO2 uptake, carboxysome | Carboxysome | Bacterial cyanide production and tolerance mechanisms

1. ATP:riboflavin 5'-phosphotransferase, EC 2.7.1.26
   ATP + Riboflavin <=> ADP + FMN  (cytoplasm)
   Genes: peg955
2. ATP:FMN adenylyltransferase, EC 2.7.7.2
   ATP + FMN => PPi + FAD  (cytoplasm)
   Genes: peg955
Subsystem: riboflavin to FAD | Riboflavin, FMN and FAD metabolism

1. Adenosine 3',5'-bisphosphate 3'(2')-phosphohydrolase, EC 3.1.3.7
   H2O + Adenosine 3-5-bisphosphate => Phosphate + AMP + H+  (cytoplasm)
2. sulfate transport in via proton symport, EC 2.A.53.-.-
   Sulfate [extracellular] + H+ [extracellular] <=> Sulfate [cytoplasm] + H+ [cytoplasm]
Subsystem: Inorganic Sulfur Assimilation

1. AMP:pyrophosphate phosphoribosyltransferase, EC 2.4.2.7, 2.4.2.8
   PRPP + Adenine => PPi + AMP  (cytoplasm)
   Genes: peg941
Subsystem: cAMP signaling in bacteria | Stringent Response, (p)ppGpp metabolism | Purine conversions

1. S-Adenosyl-L-homocysteine homocysteinylribohydrolase, EC 3.2.2.9
   H2O + S-Adenosyl-homocysteine <=> Adenine + S-Ribosylhomocysteine  (cytoplasm)
   Genes: peg1575
2. Methylthioadenosine methylthioribohydrolase, EC 3.2.2.16, 3.2.2.9
   H2O + 5-Methylthioadenosine <=> Adenine + 5-Methylthio-D-ribose  (cytoplasm)
   Genes: peg1575
Subsystem: Polyamine Metabolism | Adenosyl nucleosidases | Methionine Salvage | Menaquinone Biosynthesis via Futalosine

1. ATP:pyruvate O2-phosphotransferase, EC 2.7.1.40
   ATP + Pyruvate <=> ADP + Phosphoenolpyruvate  (cytoplasm)
   Genes: peg1643
Subsystem: Glycerate metabolism | Glycolysis and Gluconeogenesis, including Archaeal enzymes | Pyruvate metabolism I: anaplerotic reactions, PEP | Glycolysis and Gluconeogenesis | Fermentations: Mixed acid | Entner-Doudoroff Pathway

1. ATP:pyruvate,orthophosphate phosphotransferase, EC 2.7.9.1
   ATP + Phosphate + Pyruvate + H+ <=> PPi + AMP + Phosphoenolpyruvate  (cytoplasm)
   Genes: peg1966
Subsystem: Glycolysis and Gluconeogenesis, including Archaeal enzymes | Pyruvate metabolism I: anaplerotic reactions, PEP | Glycolysis and Gluconeogenesis

1. Pyruvate:oxygen 2-oxidoreductase (phosphorylating), EC 1.2.3.3
   O2 + Phosphate + Pyruvate + 2 H+ => CO2 + H2O2 + Acetylphosphate  (cytoplasm)
   Genes: (peg117) or (peg731)
Subsystem: Pyruvate metabolism II: acetyl-CoA, acetogenesis from pyruvate

1. Acetyl-CoA:formate C-acetyltransferase, EC 2.3.1.54
   Acetyl-CoA + Formate <=> CoA + Pyruvate  (cytoplasm)
   Genes: peg1695 and peg1697
Subsystem: Formate hydrogenase | Fermentations: Mixed acid | Threonine anaerobic catabolism gene cluster

1. acetaldehyde:NAD+ oxidoreductase (CoA-acetylating), EC 1.2.1.10
   NAD + CoA + Acetaldehyde <=> NADH + Acetyl-CoA + H+  (cytoplasm)
   Genes: peg826
Subsystem: Fermentations: Lactate | Cinnamic Acid Degradation | Pyruvate metabolism II: acetyl-CoA, acetogenesis from pyruvate | Biphenyl Degradation | Acetone Butanol Ethanol Synthesis | Central meta-cleavage pathway of aromatic compound degradation | Fermentations: Mixed acid | Tryptophan catabolism

1. Acetyl-CoA:orthophosphate acetyltransferase, EC 2.3.1.8
   Phosphate + Acetyl-CoA + H+ <=> CoA + Acetylphosphate  (cytoplasm)
   Genes: peg2427
2. acetyl-CoA:phosphate acetyltransferase, EC 2.3.1.8
   Phosphate + H+ + Propionyl-CoA <=> CoA + Propionyl phosphate  (cytoplasm)
   Genes: peg2427
Subsystem: Propanediol utilization | Fermentations: Lactate | Ethanolamine utilization | MLST | C jejuni colonization of chick caeca | Pyruvate metabolism II: acetyl-CoA, acetogenesis from pyruvate | Fermentations: Mixed acid | Threonine anaerobic catabolism gene cluster | Acetyl-CoA pathway of CO2 fixation

1. ATP:L-glutamate 5-phosphotransferase, EC 2.7.2.11
   ATP + L-Glutamate + H+ <=> ADP + L-Glutamyl 5-phosphate  (cytoplasm)
   Genes: peg1980
Subsystem: Proline Synthesis | Proline, 4-hydroxyproline uptake and utilization

1. L-Glutamate:NADP+ oxidoreductase (deaminating), EC 1.4.1.3, 1.4.1.4
   H2O + NADP + L-Glutamate <=> NADPH + NH3 + 2-Oxoglutarate + H+  (cytoplasm)
   Genes: peg2795
Subsystem: Proline Synthesis | Proline, 4-hydroxyproline uptake and utilization | Glutamate dehydrogenases | Glutamine, Glutamate, Aspartate and Asparagine Biosynthesis | Arginine and Ornithine Degradation

1. L-Glutamate racemase, EC 5.1.1.3
   L-Glutamate <=> D-Glutamate  (cytoplasm)
   Genes: peg850
Subsystem: Peptidoglycan Biosynthesis | Poly-gamma-glutamate biosynthesis | Peptidoglycan Biosynthesis 2 | Glutamine, Glutamate, Aspartate and Asparagine Biosynthesis

1. Superoxide:superoxide oxidoreductase, EC 1.15.1.1
   2 O2- => O2 + H2O2  (cytoplasm)
   Genes: peg2166
Subsystem: Regulation of Oxidative Stress Response

1. UTP:alpha-D-glucose-1-phosphate uridylyltransferase, EC 2.7.7.9
   UTP + Glucose-1-phosphate <=> PPi + UDP-glucose  (cytoplasm)
   Genes: peg2526
Subsystem: Streptococcal Hyaluronic Acid Capsule | Sucrose Metabolism

1. UDPglucose 4-epimerase, EC 5.1.3.2
   UDP-glucose <=> UDP-galactose  (cytoplasm)
   Genes: (peg144) or (peg1798)
2. UDP-N-acetyl-D-glucosamine 4-epimerase, EC 5.1.3.7
   UDP-N-acetylglucosamine <=> UDP-N-acetyl-D-galactosamine  (cytoplasm)
   Genes: (peg144) or (peg1798)
Subsystem: N-linked Glycosylation in Bacteria | Lactose and Galactose Uptake and Utilization | Lacto-N-Biose I and Galacto-N-Biose Metabolic Pathway | Rhamnose containing glycans | linker unit-arabinogalactan synthesis

1. ATP:D-glucose 6-phosphotransferase, EC 2.7.1.1, 2.7.1.2
   ATP + D-Glucose <=> ADP + D-glucose-6-phosphate  (cytoplasm)
   Genes: peg1301
2. ATP:D-glucose 6-phosphotransferase, EC 2.7.1.1, 2.7.1.2
   ATP + beta-D-Glucose <=> ADP + beta-D-Glucose 6-phosphate  (cytoplasm)
   Genes: peg1301
Subsystem: Sugar utilization in Thermotoga | Glycolysis and Gluconeogenesis | Entner-Doudoroff Pathway | Sugar utilization in Thermotogales | Sucrose Metabolism

1. Protoporphyrin ferro-lyase, EC 4.99.1.1
   Protoporphyrin + Fe2+ <=> Heme + 2 H+  (cytoplasm)
   Genes: peg2244
Subsystem: Biogenesis of c-type cytochromes | Experimental tye | Heme and Siroheme Biosynthesis

1. ATP:acetate phosphotransferase, EC 2.7.2.1, 2.7.2.15
   ATP + Acetate + H+ <=> ADP + Acetylphosphate  (cytoplasm)
   Genes: (peg755) or (peg1180)
Subsystem: Fermentations: Lactate | Ethanolamine utilization | Fermentations: Mixed acid | Acetyl-CoA pathway of CO2 fixation | Threonine anaerobic catabolism gene cluster | Pyruvate metabolism II: acetyl-CoA, acetogenesis from pyruvate

1. ATP:oxaloacetate carboxy-lyase (transphosphorylating), EC 4.1.1.49
   ATP + Oxaloacetate + H+ => ADP + CO2 + Phosphoenolpyruvate  (cytoplasm)
   Genes: peg719
Subsystem: Pyruvate metabolism I: anaplerotic reactions, PEP | Serine-glyoxylate cycle

1. (S)-malate:NAD+ oxidoreductase, EC 1.1.1.37
   NAD + L-Malate <=> NADH + Oxaloacetate + H+  (cytoplasm)
   Genes: (peg236) or (peg294) or (peg1597) or (peg2794)
Subsystem: Glyoxylate bypass

1. L-Aspartate:2-oxoglutarate aminotransferase, EC 2.6.1.1
   2-Oxoglutarate + L-Aspartate <=> L-Glutamate + Oxaloacetate  (cytoplasm)
   Genes: (peg878) or (peg2693)
2. 4-Hydroxy-L-glutamate:2-oxoglutarate aminotransferase, EC 2.6.1.23, 2.6.1.1
   2-Oxoglutarate + 4-Hydroxy-L-glutamate <=> L-Glutamate + 4-Hydroxy-2-oxoglutarate  (cytoplasm)
   Genes: (peg878) or (peg2693)
Subsystem: Threonine and Homoserine Biosynthesis | Phenylalanine synthesis | Proline, 4-hydroxyproline uptake and utilization | Aminotransferases:Aromatic Pathway and More, A work in progress | Glutamine, Glutamate, Aspartate and Asparagine Biosynthesis

1. Citrate oxaloacetate-lyase ((pro-3S)-CH2COO- -->acetate), EC 4.1.3.6
   Citrate <=> Acetate + Oxaloacetate  (cytoplasm)
   Genes: peg2175 and peg2176 and peg2177
Subsystem: Citrate Metabolism, Transport, and Regulation

1. L-Alanine:NAD+ oxidoreductase (deaminating), EC 1.4.1.1
   H2O + NAD + L-Alanine <=> NADH + NH3 + Pyruvate + H+  (cytoplasm)
   Genes: peg762
Subsystem: Pyruvate Alanine Serine Interconversions

1. L-Alanine racemase, EC 5.1.1.1
   L-Alanine <=> D-Alanine  (cytoplasm)
   Genes: peg246
Subsystem: Alanine biosynthesis | Pyruvate Alanine Serine Interconversions

1. Succinate:CoA ligase (ADP-forming), EC 6.2.1.4, 6.2.1.5
   ATP + CoA + Succinate <=> ADP + Phosphate + Succinyl-CoA  (cytoplasm)
Subsystem: Dehydrogenase complexes | TCA Cycle | Serine-glyoxylate cycle

1. UDP-N-acetyl-D-glucosamine 2-epimerase, EC 5.1.3.14
   H2O + UDP-N-acetylglucosamine <=> UDP + N-Acetyl-D-mannosamine  (cytoplasm)
   Genes: peg2265
2. UDP-N-acetyl-D-glucosamine 2-epimerase, EC 5.1.3.14
   UDP-N-acetylglucosamine <=> UDP-N-acetyl-D-mannosamine  (cytoplasm)
   Genes: peg2265
Subsystem: Vibrio Polysaccharide (VPS) Biosynthesis | CMP-N-acetylneuraminate Biosynthesis | Streptococcus agalactiae virulome | Legionaminic Acid Biosynthesis | Sialic Acid Metabolism

1. ATP:GTP 3'-pyrophosphotransferase, EC 2.7.6.5
   ATP + GTP <=> AMP + Guanosine 5'-triphosphate,3'-diphosphate  (cytoplasm)
   Genes: (peg923) or (peg2323)
Subsystem: Stringent Response, (p)ppGpp metabolism

1. 4-Hydroxy-2-oxoglutarate glyoxylate-lyase, EC 4.1.3.16, 4.1.1.3, 4.1.2.14
   4-Hydroxy-2-oxoglutarate <=> Pyruvate + Glyoxalate  (cytoplasm)
   Genes: (peg387 and peg388) or (peg431 and peg433) or (peg351 and peg352) or (peg1055) or (peg1055)
2. 2-dehydro-3-deoxy-D-gluconate-6-phosphate, EC 4.1.2.14
   2-Keto-3-deoxy-6-phosphogluconate <=> Pyruvate + Glyceraldehyde3-phosphate  (cytoplasm)
   Genes: (peg387 and peg388) or (peg431 and peg433) or (peg351 and peg352) or (peg1055) or (peg1055)
Subsystem: Proline, 4-hydroxyproline uptake and utilization | Glyoxylate bypass

1. ATP:L-aspartate 4-phosphotransferase, EC 2.7.2.4
   ATP + L-Aspartate + H+ <=> ADP + 4-Phospho-L-aspartate  (cytoplasm)
   Genes: (peg1101) or (peg741)
2. L-Aspartate-4-semialdehyde:NADP+ oxidoreductase (phosphorylating), EC 1.2.1.11
   NADPH + 4-Phospho-L-aspartate => NADP + Phosphate + L-Aspartate4-semialdehyde  (cytoplasm)
   Genes: peg1103
Subsystem: Lysine Biosynthesis DAP Pathway | Threonine and Homoserine Biosynthesis

1. UDP-D-galactopyranose furanomutase, EC 5.4.99.9
   UDP-galactose <=> UDP-D-galacto-1,4-furanose  (cytoplasm)
   Genes: peg171
Subsystem: LOS core oligosaccharide biosynthesis | linker unit-arabinogalactan synthesis

1. N-Formyl-L-glutamate amidohydrolase, EC 3.5.1.68
   H2O + N-Formyl-L-glutamate <=> L-Glutamate + Formate  (cytoplasm)
   Genes: peg937
Subsystem: Histidine Degradation

1. Carbon-dioxide:L-glutamine amido-ligase (ADP-forming,, EC 6.3.5.5
   H2O + 2 ATP + L-Glutamine + H2CO3 => 2 ADP + Phosphate + L-Glutamate + H+ + Carbamoylphosphate  (cytoplasm)
   Genes: peg1739 and peg1740
Subsystem: De Novo Pyrimidine Synthesis | Macromolecular synthesis operon

1. L-aspartate:L-glutamine amido-ligase (AMP-forming), EC 6.3.5.4
   H2O + ATP + L-Aspartate + L-Glutamine => PPi + AMP + L-Glutamate + L-Asparagine  (cytoplasm)
   Genes: peg751
Subsystem: Cyanophycin Metabolism | Glutamine, Glutamate, Aspartate and Asparagine Biosynthesis

1. ATP:thiamin pyrophosphotransferase, EC 2.7.6.2
   ATP + Thiamin <=> AMP + TPP  (cytoplasm)
   Genes: peg1341
Subsystem: Thiamin biosynthesis | PnuC-like transporters

1. 2-Phospho-D-glycerate hydro-lyase, EC 4.2.1.11
   2-Phospho-D-glycerate <=> H2O + Phosphoenolpyruvate  (cytoplasm)
   Genes: (peg2059) or (peg2395)
Subsystem: Dehydrogenase complexes | Glycolysis and Gluconeogenesis, including Archaeal enzymes | Glycolysis and Gluconeogenesis | Entner-Doudoroff Pathway | Serine-glyoxylate cycle

1. L-Ornithine carboxy-lyase, EC 4.1.1.17
   Ornithine + H+ => CO2 + Putrescine  (cytoplasm)
   Genes: peg1306
Subsystem: Polyamine Metabolism | Arginine and Ornithine Degradation

1. L-Ornithine ammonia-lyase(cyclizing), EC 4.3.1.12
   Ornithine => NH3 + H+ + L-Proline  (cytoplasm)
   Genes: peg2747
Subsystem: Threonine degradation | Proline, 4-hydroxyproline uptake and utilization | Arginine and Ornithine Degradation

1. Ethanol:NAD+ oxidoreductase, EC 1.1.1.1, 1.1.1.71
   NAD + Ethanol <=> NADH + H+ + Acetaldehyde  (cytoplasm)
   Genes: (peg1838) or (peg802) or (peg826)
2. Glycerol:NAD+ oxidoreductase, EC 1.1.1.1, 1.1.1.2, 1.1.1.21, 1.1.1.72
   NAD + Glycerol <=> NADH + H+ + D-Glyceraldehyde  (cytoplasm)
   Genes: (peg1838) or (peg802) or (peg826)
Subsystem: Fermentations: Lactate | Acetone Butanol Ethanol Synthesis | Glycerolipid and Glycerophospholipid Metabolism in Bacteria | Fermentations: Mixed acid

1. ATP:D-fructose-6-phosphate 1-phosphotransferase, EC 2.7.1.11
   ATP + D-fructose-6-phosphate <=> ADP + D-fructose-1,6-bisphosphate  (cytoplasm)
   Genes: peg1642
2. ATP:Sedoheptulose 7-phosphate 1-phosphotransferase, EC 2.7.1.11
   ATP + Sedoheptulose7-phosphate <=> ADP + Sedoheptulose 1,7-bisphosphate  (cytoplasm)
   Genes: peg1642
Subsystem: Glycolysis and Gluconeogenesis, including Archaeal enzymes | Hexitol degradation | N-Acetyl-Galactosamine and Galactosamine Utilization | Glycolysis and Gluconeogenesis | D-Tagatose and Galactitol Utilization

1. D-Mannitol-1-phosphate:NAD+ 5-oxidoreductase, EC 1.1.1.17
   NAD + D-mannitol-1-phosphate <=> NADH + H+ + D-fructose-6-phosphate  (cytoplasm)
   Genes: (peg631) or (peg2543)
Subsystem: Hexitol degradation | Mannitol Utilization

1. D-Fructose-6-phosphate D-erythrose-4-phosphate-lyase, EC 4.1.2.9, 4.1.2.22
   Phosphate + H+ + D-fructose-6-phosphate => H2O + Acetylphosphate + D-Erythrose4-phosphate  (cytoplasm)
   Genes: peg1193
Subsystem: Fermentations: Lactate | Pentose phosphate pathway

1. D-Fructose-1,6-bisphosphate 1-phosphohydrolase, EC 3.1.3.11
   H2O + D-fructose-1,6-bisphosphate => Phosphate + H+ + D-fructose-6-phosphate  (cytoplasm)
   Genes: peg1776
Subsystem: Glycolysis and Gluconeogenesis, including Archaeal enzymes | Calvin-Benson cycle | Glycolysis and Gluconeogenesis

1. D-Glucosamine-6-phosphate ketol-isomerase(deaminating), EC 3.5.99.6
   H2O + D-Glucosamine phosphate => NH3 + D-fructose-6-phosphate  (cytoplasm)
   Genes: peg635
Subsystem: Chitin and N-acetylglucosamine utilization | Formaldehyde assimilation: Ribulose monophosphate pathway | Sugar utilization in Thermotogales

1. L-Glutamine:D-fructose-6-phosphate aminotransferase (hexose, EC 2.6.1.16
   L-Glutamine + D-fructose-6-phosphate <=> L-Glutamate + D-Glucosamine phosphate  (cytoplasm)
   Genes: peg2451 and peg2452
Subsystem: UDP-N-acetylmuramate from Fructose-6-phosphate Biosynthesis | Formaldehyde assimilation: Ribulose monophosphate pathway | Sialic Acid Metabolism

1. L-Cystathionine Lysteine-lyase (deaminating), EC 4.4.1.1
   H2O + Cystathionine => NH3 + L-Cysteine + 2-Oxobutyrate  (cytoplasm)
   Genes: peg2636
2. L-Cysteine L-homocysteine-lyase (deaminating), EC 4.1.99.1, 4.4.1.1, 4.4.1.8
   H2O + L-Cysteine => NH3 + Pyruvate + H2S  (cytoplasm)
   Genes: peg2636
Subsystem: Glycine and Serine Utilization | Methionine Biosynthesis | Cysteine Biosynthesis | Methionine Degradation

1. D-Glucose-6-phosphate:NADP+ 1-oxoreductase, EC 1.1.1.49
   NADP + D-glucose-6-phosphate <=> NADPH + H+ + 6-phospho-D-glucono-1-5-lactone  (cytoplasm)
   Genes: peg828
2. beta-D-Glucose-6-phosphate:NADP+ 1-oxoreductase, EC 1.1.1.49
   NADP + beta-D-Glucose 6-phosphate <=> NADPH + H+ + 6-phospho-D-glucono-1-5-lactone  (cytoplasm)
   Genes: peg828
Subsystem: Fermentations: Lactate | Pentose phosphate pathway | Sugar utilization in Thermotoga | Formaldehyde assimilation: Ribulose monophosphate pathway | Glycolysis and Gluconeogenesis | Entner-Doudoroff Pathway

1. Maltose-6'-phosphate 6-phosphoglucohydrolase, EC 3.2.1.122
   H2O + maltose-6-phosphate <=> D-Glucose + D-glucose-6-phosphate  (cytoplasm)
   Genes: peg398
2. beta-D-Glucose 1-phosphate 1,6-phosphomutase, EC 5.4.2.6
   beta-D-Glucose 1-phosphate <=> beta-D-Glucose 6-phosphate  (cytoplasm)
   Genes: peg2408
Subsystem: Trehalose Uptake and Utilization | Maltose and Maltodextrin Utilization

1. sn-Glycerol-3-phosphate:NAD+ 2-oxidoreductase, EC 1.1.1.8, 1.1.1.94, 1.1.1.261
   NAD + Glycerol-3-phosphate <=> NADH + H+ + Glycerone-phosphate  (cytoplasm)
   Genes: peg2370
2. sn-Glycerol-3-phosphate:NADP+ 2-oxidoreductase, EC 1.1.1.261, 1.1.1.94
   NADP + Glycerol-3-phosphate <=> NADPH + H+ + Glycerone-phosphate  (cytoplasm)
   Genes: peg2370
Subsystem: Glycerolipid and Glycerophospholipid Metabolism in Bacteria | Glutaredoxins | Glycerol and Glycerol-3-phosphate Uptake and Utilization

1. ATP:glycerol 3-phosphotransferase, EC 2.7.1.30
   ATP + Glycerol <=> ADP + Glycerol-3-phosphate  (cytoplasm)
   Genes: (peg1795) or (peg343)
Subsystem: MLST | Glycerolipid and Glycerophospholipid Metabolism in Bacteria | Dihydroxyacetone kinases | Glycerol and Glycerol-3-phosphate Uptake and Utilization

1. hydrogen-sulfide:NADP+ oxidoreductase, EC 1.8.1.2, 1.8.2.2
   3 H2O + 3 NADP + H2S <=> 3 NADPH + 4 H+ + Sulfite  (cytoplasm)
   Genes: peg1162
Subsystem: Inorganic Sulfur Assimilation | Sulfate assimilation | Cysteine Biosynthesis

1. D-Glucitol:NAD+ 2-oxidoreductase, EC 1.1.1.14, 1.1.1.15
   NAD + Sorbitol <=> NADH + H+ + D-Fructose  (cytoplasm)
   Genes: peg487
Subsystem: D-Sorbitol(D-Glucitol) and L-Sorbose Utilization | Dihydroxyacetone kinases | Ribitol, Xylitol, Arabitol, Mannitol and Sorbitol utilization

1. GDP-D-mannose:NAD+ 6-oxidoreductase, EC 1.1.1.132
   H2O + 2 NAD + GDP-mannose <=> 2 NADH + 3 H+ + GDP-D-mannuronate  (cytoplasm)
Subsystem: Alginate metabolism

1. L-Glutamate:L-cysteine gamma-ligase (ADP-forming), EC 6.3.2.2
   ATP + L-Glutamate + L-Cysteine => ADP + Phosphate + H+ + gamma-Glutamylcysteine  (cytoplasm)
   Genes: peg1490
Subsystem: Glutathione: Biosynthesis and gamma-glutamyl cycle | Glutathione: gamma-glutamyl cycle | Glutathione synthesis | Cyanophycin Metabolism | Glutathione: Non-redox reactions

1. O3-Acetyl-L-serine acetate-lyase (adding hydrogen sulfide), EC 2.5.1.47, 2.5.1.65, 4.2.99.8
   H2S + O-Acetyl-L-serine => Acetate + H+ + L-Cysteine  (cytoplasm)
   Genes: peg2634
Subsystem: Cysteine Biosynthesis

1. 2-Methyl-3-oxopropanoate:NAD+ oxidoreductase (CoA-propanoylating), EC 1.2.1.27
   NAD + CoA + 3-Oxo-2-methylpropanoate <=> NADH + CO2 + Propionyl-CoA  (cytoplasm)
   Genes: peg1244 and peg1245
Subsystem: Inositol catabolism | Isobutyryl-CoA to Propionyl-CoA Module | Branched chain amino acid degradation regulons | Valine degradation

1. Formate:tetrahydrofolate ligase (ADP-forming), EC 3.5.4.9, 6.3.4.3
   ATP + Formate + Tetrahydrofolate <=> ADP + Phosphate + 10-Formyltetrahydrofolate  (cytoplasm)
   Genes: peg1747
2. 5,10-Methenyltetrahydrofolate 5-hydrolase(decyclizing), EC 3.5.4.9, 6.3.4.3
   H2O + 5-10-Methenyltetrahydrofolate <=> H+ + 10-Formyltetrahydrofolate  (cytoplasm)
   Genes: (peg1747) or (peg1321)
Subsystem: Folate Biosynthesis | Folate Biosynthesis (Phoenix Copy) | 5-FCL-like protein | One-carbon metabolism by tetrahydropterines | Serine-glyoxylate cycle

1. 5,10-Methylenetetrahydrofolate:glycine hydroxymethyltransferase, EC 2.1.2.1
   H2O + Glycine + 5-10-Methylenetetrahydrofolate <=> L-Serine + Tetrahydrofolate  (cytoplasm)
   Genes: peg1454
Subsystem: Glycine and Serine Utilization | Serine Biosynthesis | Glycine cleavage system | Serine-glyoxylate cycle | Glycine Biosynthesis | Folate Biosynthesis | Flavohaemoglobin | Photorespiration (oxidative C2 cycle) | Folate Biosynthesis (Phoenix Copy) | 5-FCL-like protein

1. 5-Methyltetrahydrofolate:L-homocysteine S-methyltransferase, EC 2.1.1.13, 2.1.1.14
   Homocysteine + 5-Methyltetrahydrofolate <=> L-Methionine + Tetrahydrofolate  (cytoplasm)
   Genes: peg2784
Subsystem: Methionine Biosynthesis | Carbon monoxide induced hydrogenase

1. ATP:alpha-D-glucose-1-phosphate adenyltransferase, EC 2.7.7.27
   ATP + Glucose-1-phosphate <=> PPi + ADPglucose  (cytoplasm)
   Genes: peg1768 and peg1769
2. glycogen synthase (ADPGlc), EC 2.4.1.21
   ADPglucose + glycogen(n-1) <=> ADP + Glycogen  (cytoplasm)
   Genes: peg1767
Subsystem: Glycogen metabolism

1. alpha-D-Glucose 1-phosphate 1,6-phosphomutase, EC 5.4.2.2, 5.4.2.5
   Glucose-1-phosphate <=> D-glucose-6-phosphate  (cytoplasm)
   Genes: peg1968
Subsystem: Sucrose Metabolism

1. Orotidine-5'-phosphate carboxy-lyase, EC 4.1.1.23
   H+ + Orotidylic acid => CO2 + UMP  (cytoplasm)
   Genes: peg1737
2. Carbamoyl-phosphate:L-aspartate carbamoyltransferase, EC 2.1.3.2
   L-Aspartate + Carbamoylphosphate => Phosphate + 2 H+ + N-Carbamoyl-L-aspartate  (cytoplasm)
   Genes: peg1742
Subsystem: De Novo Pyrimidine Synthesis

1. UMP:pyrophosphate phosphoribosyltransferase, EC 2.4.2.9
   Uracil + PRPP => PPi + UMP  (cytoplasm)
   Genes: peg1744
Subsystem: De Novo Pyrimidine Synthesis | pyrimidine conversions

1. L-threonine ammonia-lyase, EC 4.3.1.19
   L-Threonine => NH3 + 2-Oxobutyrate  (cytoplasm)
   Genes: peg763
Subsystem: Branched-Chain Amino Acid Biosynthesis

1. Phosphoenolpyruvate:glycerone phosphotransferase, EC 2.7.1.121
   Phosphoenolpyruvate + Glycerone <=> Pyruvate + Glycerone-phosphate  (cytoplasm)
   Genes: peg2579 and peg2580 and peg2581
Subsystem: Dihydroxyacetone kinases

1. D-Glyceraldehyde-3-phosphate ketol-isomerase, EC 5.3.1.1
   Glyceraldehyde3-phosphate <=> Glycerone-phosphate  (cytoplasm)
   Genes: (peg414) or (peg2394)
Subsystem: Glycolysis and Gluconeogenesis, including Archaeal enzymes | Calvin-Benson cycle | MLST | Dihydroxyacetone kinases | Glycolysis and Gluconeogenesis

1. Glycerol:NAD+ oxidoreductase, EC 1.1.1.6
   NAD + Glycerol <=> NADH + H+ + Glycerone  (cytoplasm)
   Genes: peg644
Subsystem: Glycerol fermenation to 1,3-propanediol | Glycerol and Glycerol-3-phosphate Uptake and Utilization | Respiratory dehydrogenases 1

1. ATP:D-ribose-5-phosphate pyrophosphotransferase, EC 2.7.6.1
   ATP + ribose-5-phosphate <=> AMP + PRPP  (cytoplasm)
   Genes: (peg628) or (peg271)
Subsystem: Pentose phosphate pathway | YgfZ | De Novo Purine Biosynthesis

1. ATP:D-ribose 5-phosphotransferase, EC 2.7.1.15
   ATP + D-Ribose <=> ADP + ribose-5-phosphate  (cytoplasm)
   Genes: peg2722
2. Deoxyribokinase, EC 2.7.1.15
   ADP + deoxyribose-5-phosphate <=> ATP + Thyminose  (cytoplasm)
   Genes: peg2722
Subsystem: Deoxyribose and Deoxynucleoside Catabolism | D-ribose utilization

1. ADPribose ribophosphohydrolase, EC 3.6.1.13
   H2O + ADPribose => AMP + ribose-5-phosphate  (cytoplasm)
   Genes: (peg1723) or (peg1573)
Subsystem: NAD and NADP cofactor biosynthesis global | Nudix proteins (nucleoside triphosphate hydrolases)

1. Uracil hydro-lyase (adding D-ribose 5-phosphate), EC 4.2.1.70
   Uracil + ribose-5-phosphate <=> H2O + Pseudouridine 5'-phosphate  (cytoplasm)
   Genes: (peg1650 and peg1745 and peg2309) or (peg2085 and peg956)
Subsystem: Ribosome biogenesis bacterial | tRNA modification Bacteria | rRNA modification Bacteria

1. D-Ribose-5-phosphate ketol-isomerase, EC 5.3.1.6
   ribose-5-phosphate <=> D-Ribulose5-phosphate  (cytoplasm)
   Genes: (peg1946) or (peg390)
Subsystem: Calvin-Benson cycle | Pentose phosphate pathway | D-ribose utilization | Dihydroxyacetone kinases

1. D-Glyceraldehyde-3-phosphate:NAD+ oxidoreductase(phosphorylating), EC 1.2.1.12, 1.2.1.13, 1.2.1.59
   NAD + Phosphate + Glyceraldehyde3-phosphate <=> NADH + 1,3-Bisphospho-D-glycerate  (cytoplasm)
   Genes: peg2392
Subsystem: Glycolysis and Gluconeogenesis, including Archaeal enzymes | Calvin-Benson cycle

1. D-Tagatose 1,6-bisphosphate triosephosphate lyase, EC 4.1.2.40
   D-Tagatose 1,6-biphosphate <=> Glycerone-phosphate + Glyceraldehyde3-phosphate  (cytoplasm)
   Genes: (peg1810) or (peg284)
Subsystem: Lactose and Galactose Uptake and Utilization | Galactose-inducible PTS

1. 5-Phosphoribosylamine:pyrophosphate phosphoribosyltransferase, EC 2.4.2.14
   H2O + L-Glutamine + PRPP => PPi + L-Glutamate + 5-Phosphoribosylamine  (cytoplasm)
   Genes: peg87
2. 2-(Formamido)-N1-(5-phosphoribosyl)acetamidine cyclo-ligase, EC 6.3.3.1
   ATP + 5'-Phosphoribosylformylglycinamidine <=> ADP + Phosphate + H+ + AIR  (cytoplasm)
   Genes: peg86
Subsystem: YgfZ | De Novo Purine Biosynthesis

1. Biotin:CoA ligase (AMP-forming), EC 6.2.1.11, 6.3.4.9, 6.3.4.10, 6.3.4.11, 6.3.4.15
   PPi + Biotinyl-5-AMP => ATP + H+ + BIOT  (cytoplasm)
   Genes: peg694
Subsystem: Biotin biosynthesis

1. (S)-Malate hydro-lyase, EC 4.2.1.2
   L-Malate <=> H2O + Fumarate  (cytoplasm)
   Genes: peg2023
Subsystem: TCA Cycle

1. N6-(1,2-Dicarboxyethyl)AMP AMP-lyase, EC 4.3.2.2
   Adenylosuccinate <=> AMP + Fumarate  (cytoplasm)
   Genes: peg1026
2. 1-(5'-Phosphoribosyl)-5-amino-4-(N-succinocarboxamide)-imidazole, EC 4.3.2.2
   SAICAR <=> Fumarate + AICAR  (cytoplasm)
   Genes: peg1026
Subsystem: De Novo Purine Biosynthesis | Purine conversions

1. Lactose galactohydrolase, EC 3.2.1.108, 3.2.1.23
   H2O + LACT => D-Glucose + Galactose  (cytoplasm)
   Genes: (peg2681) or (peg2771 and peg771)
Subsystem: Lactose and Galactose Uptake and Utilization | Galactosylceramide and Sulfatide metabolism

1. Isopentenyl-diphosphate delta3-delta2-isomerase, EC 5.3.3.2
   Isopentenyldiphosphate <=> DMAPP  (cytoplasm)
   Genes: peg886
Subsystem: polyprenyl synthesis | Isoprenoid Biosynthesis: Interconversions | Archaeal lipids | Isoprenoid Biosynthesis

1. IMP:L-aspartate ligase (GDP-forming), EC 6.3.4.4
   GTP + L-Aspartate + IMP => Phosphate + GDP + 2 H+ + Adenylosuccinate  (cytoplasm)
   Genes: peg1124
Subsystem: Histidine Biosynthesis | Purine conversions

1. Butanoyl-CoA:orthophosphate butanoyltransferase, EC 2.3.1.19
   Phosphate + H+ + Butyryl-CoA <=> CoA + Butanoylphosphate  (cytoplasm)
   Genes: peg1734
2. ATP:butyrate 1-phosphotransferase, EC 2.7.2.7
   ATP + H+ + Butyrate <=> ADP + Butanoylphosphate  (cytoplasm)
   Genes: peg1733
Subsystem: Isoleucine degradation | Acetyl-CoA fermentation to Butyrate | Valine degradation

1. ATP:N-acetyl-D-glucosamine 6-phosphotransferase, EC 2.7.1.59
   ATP [cytoplasm] + N-Acetyl-D-glucosamine [extracellular] <=> ADP [cytoplasm] + N-Acetyl-D-glucosamine 6-phosphate [cytoplasm]
   Genes: peg2686 and peg1809
Subsystem: Chitin and N-acetylglucosamine utilization | Sugar utilization in Thermotogales

1. 5,10-methylenetetrahydrofolate:NADP+ oxidoreductase, EC 1.5.1.5
   NADP + 5-10-Methylenetetrahydrofolate <=> NADPH + 5-10-Methenyltetrahydrofolate  (cytoplasm)
   Genes: peg1321
Subsystem: One-carbon metabolism by tetrahydropterines | Serine-glyoxylate cycle

1. 5-methyltetrahydrofolate:NADP+ oxidoreductase, EC 1.5.1.20, 1.7.99.5
   NADP + 5-Methyltetrahydrofolate <=> NADPH + H+ + 5-10-Methylenetetrahydrofolate  (cytoplasm)
   Genes: peg2783
2. 5-methyltetrahydrofolate:NAD+ oxidoreductase, EC 1.5.1.20
   NAD + 5-Methyltetrahydrofolate <=> NADH + H+ + 5-10-Methylenetetrahydrofolate  (cytoplasm)
   Genes: peg2783
Subsystem: YgfZ | Methionine Biosynthesis | 5-FCL-like protein | Acetyl-CoA pathway of CO2 fixation | One-carbon metabolism by tetrahydropterines | Serine-glyoxylate cycle

1. Xanthosine-5'-phosphate:L-glutamine amido-ligase (AMP-forming), EC 6.3.5.2
   H2O + ATP + L-Glutamine + XMP => PPi + AMP + L-Glutamate + H+ + GMP  (cytoplasm)
   Genes: (peg808) or (peg2232)
Subsystem: Staphylococcal pathogenicity islands SaPI | Purine conversions

1. L-Proline:NAD+ 5-oxidoreductase, EC 1.5.1.2
   NAD + L-Proline <=> NADH + H+ + 1-Pyrroline-5-carboxylate  (cytoplasm)
   Genes: peg2271
2. L-Proline:NADP+ 5-oxidoreductase, EC 1.5.1.2
   NADP + L-Proline <=> NADPH + H+ + 1-Pyrroline-5-carboxylate  (cytoplasm)
   Genes: peg2271
Subsystem: Proline Synthesis | A Hypothetical Protein Related to Proline Metabolism | Proline, 4-hydroxyproline uptake and utilization

1. Nicotinamide amidohydrolase, EC 3.5.1.19
   H2O + Nicotinamide => NH3 + Niacin  (cytoplasm)
   Genes: peg500
Subsystem: cAMP signaling in bacteria | Redox-dependent regulation of nucleus processes | NAD and NADP cofactor biosynthesis global | NAD regulation

1. Palmitate:CoA ligase (AMP-forming), EC 6.2.1.3
   ATP + CoA + H+ + Palmitate => PPi + AMP + Palmitoyl-CoA  (cytoplasm)
   Genes: peg2067
Subsystem: HMG CoA Synthesis

1. glycolaldehyde:NAD+ oxidoreductase, EC 1.2.1.21
   H2O + NAD + Glycolaldehyde <=> NADH + 2 H+ + Glycolate  (cytoplasm)
   Genes: peg2040
Subsystem: Glycolate, glyoxylate interconversions

1. 2-Phosphoglycolate phosphohydrolase, EC 3.1.3.18
   H2O + 2-Phosphoglycolate => Phosphate + H+ + Glycolate  (cytoplasm)
   Genes: (peg1886) or (peg1485)
Subsystem: Photorespiration (oxidative C2 cycle) | 2-phosphoglycolate salvage | Glycolate, glyoxylate interconversions

1. ATP:acetate phosphotransferase, EC 2.7.2.1, 2.7.2.15
   ATP + H+ + Propionate <=> ADP + Propionyl phosphate  (cytoplasm)
   Genes: (peg755) or (peg1180)
Subsystem: Propanediol utilization

1. (S)-lactaldehyde:NAD+ oxidoreductase, EC 1.2.1.21, 1.2.1.22
   H2O + NAD + L-Lactaldehyde <=> NADH + 2 H+ + L-Lactate  (cytoplasm)
   Genes: peg2040
Subsystem: L-rhamnose utilization

1. O-Phospho-L-homoserine phospho-lyase (adding water), EC 4.2.3.1, 4.2.99.2
   H2O + O-Phospho-L-homoserine => Phosphate + H+ + L-Threonine  (cytoplasm)
   Genes: peg739
2. O-Phospho-4-hydroxy-L-threonine phospho-lyase (adding water), EC 4.2.3.1
   H2O + 4-(Phosphonooxy)-threonine => Phosphate + H+ + 4-Hydroxy-L-threonine  (cytoplasm)
   Genes: peg739
Subsystem: Threonine and Homoserine Biosynthesis

1. ATP:3-phospho-D-glycerate 1-phosphotransferase, EC 2.7.2.3
   ATP + H+ + 3-Phosphoglycerate <=> ADP + 1,3-Bisphospho-D-glycerate  (cytoplasm)
   Genes: peg2393
Subsystem: Glycolysis and Gluconeogenesis, including Archaeal enzymes | Calvin-Benson cycle | YgfZ | Glycolysis and Gluconeogenesis | Entner-Doudoroff Pathway

1. 3-Phospho-D-glycerate:NAD+ 2-oxidoreductase, EC 1.1.1.95
   NAD + 3-Phosphoglycerate <=> NADH + H+ + 3-Phosphonooxypyruvate  (cytoplasm)
   Genes: peg867
Subsystem: Glycine and Serine Utilization | Serine Biosynthesis | Pyridoxin (Vitamin B6) Biosynthesis

1. 2-Phospho-D-glycerate 2,3-phosphomutase, EC 5.4.2.1, 5.4.2.4
   2-Phospho-D-glycerate <=> 3-Phosphoglycerate  (cytoplasm)
   Genes: (peg1968) or (peg2855)
Subsystem: Glycolysis and Gluconeogenesis, including Archaeal enzymes | Threonine and Homoserine Biosynthesis | Entner-Doudoroff Pathway

1. beta-D-Glucose:NAD+ 1-oxoreductase, EC 1.1.1.47
   NAD + beta-D-Glucose <=> NADH + H+ + Gluconolactone  (cytoplasm)
   Genes: peg761
2. beta-D-Glucose:NADP+ 1-oxoreductase, EC 1.1.1.47
   NADP + beta-D-Glucose <=> NADPH + H+ + Gluconolactone  (cytoplasm)
   Genes: peg761
Subsystem: Glycolysis and Gluconeogenesis, including Archaeal enzymes | D-gluconate and ketogluconates metabolism | Entner-Doudoroff Pathway

1. 6-Phospho-D-gluconate:NADP+ 2-oxidoreductase (decarboxylating), EC 1.1.1.44
   NADP + 6-Phospho-D-gluconate => NADPH + CO2 + D-Ribulose5-phosphate  (cytoplasm)
   Genes: (peg1255) or (peg464) or (peg15)
Subsystem: Pentose phosphate pathway | D-gluconate and ketogluconates metabolism | Sugar utilization in Thermotoga | Formaldehyde assimilation: Ribulose monophosphate pathway | Entner-Doudoroff Pathway

1. D-Ribulose-5-phosphate 3-epimerase, EC 5.1.3.1
   D-Ribulose5-phosphate <=> D-Xylulose5-phosphate  (cytoplasm)
   Genes: peg1340
Subsystem: Calvin-Benson cycle | 2-phosphoglycolate salvage | Pentose phosphate pathway

1. D-Arabinose-5-phosphate ketol-isomerase, EC 5.3.1.13
   D-Arabinose5-phosphate <=> D-Ribulose5-phosphate  (cytoplasm)
   Genes: peg426
Subsystem: KDO2-Lipid A biosynthesis

1. D-gluconate hydro-lyase, EC 4.2.1.39
   GLCN => H2O + 2-keto-3-deoxygluconate  (cytoplasm)
   Genes: peg347
Subsystem: D-gluconate and ketogluconates metabolism | Entner-Doudoroff Pathway

1. ATP:2-dehydro-3-deoxy-D-gluconate 6-phosphotransferase, EC 2.7.1.45
   ATP + 2-keto-3-deoxygluconate <=> ADP + 2-Keto-3-deoxy-6-phosphogluconate  (cytoplasm)
   Genes: (peg387 and peg388) or (peg431)
Subsystem: D-Galacturonate Utilization | Sugar utilization in Thermotoga | Entner-Doudoroff Pathway